A KEGG organism pathway
Organism: Pleurocapsa sp. PCC 7327 (Prokaryotes > Bacteria > Cyanobacteriota > Pleurocapsa)
Projected from a reference pathway through KEGG orthologs, so not all of it need apply to this organism.

Reaction sequence 1:
(1) Sulfate => Adenylyl sulfate. ATP + Sulfate <=> Diphosphate + Adenylyl sulfate (R00529, EC 2.7.7.4). Catalysed by sulfate adenylyltransferase: Ple7327_1982.
(2) Adenylyl sulfate => 3'-Phosphoadenylyl sulfate. ATP + Adenylyl sulfate <=> ADP + 3'-Phosphoadenylyl sulfate (R00509, EC 2.7.1.25). Catalysed by adenylylsulfate kinase: Ple7327_0008.
(3) 3'-Phosphoadenylyl sulfate => Sulfite. Thioredoxin + 3'-Phosphoadenylyl sulfate <=> Thioredoxin disulfide + Sulfite + Adenosine 3',5'-bisphosphate (R02021, EC 1.8.4.8). Catalysed by phosphoadenosine phosphosulfate reductase: Ple7327_1025.
(4) Sulfite => Hydrogen sulfide. Hydrogen sulfide + 6 Oxidized ferredoxin + 3 H2O <=> Sulfite + 6 Reduced ferredoxin + 6 H+ (R00859, EC 1.8.7.1). Catalysed by sulfite reductase (ferredoxin): Ple7327_3239.

Further reactions:
- Hydrogen sulfide => L-Cysteine. O-Acetyl-L-serine + Hydrogen sulfide <=> L-Cysteine + Acetate (R00897, EC 2.5.1.47). Catalysed by cysteine synthase: Ple7327_1840, Ple7327_3546.

Name of this pathway: Sulfur cycle - Pleurocapsa sp. PCC 7327
KEGG pathway plp01320
Class: Pathway map

Modules complete in this genome:
- Cysteine biosynthesis, serine => cysteine (M00021)
- Assimilatory sulfate reduction, sulfate => H2S (M00176)
